NAD/NADP Cofactor Biosynthesis in an organism or community that the file does not name
Subsystem of 2016_02_09_model (marichards/methanococcus), a genome-scale metabolic model of an organism or community that the file does not name. It holds 9 reactions and 6 genes.

1. quinolinate synthase, EC 2.5.1.72
   Iminoaspartate + Glycerone-phosphate → H+ + 2 H2O + Phosphate + Quinolinate  (cytosol)
   Genes: mmp1242

2. Nicotinate-nucleotide:pyrophosphate phosphoribosyltransferase, EC 2.4.2.19
   2 H+ + Quinolinate + PRPP → CO2 + PPi + Nicotinate ribonucleotide  (cytosol)
   Genes: mmp0877

3. ATP:nicotinamide-nucleotide adenylyltransferase, EC 2.7.7.1, 2.7.7.18
   ATP + Nicotinate ribonucleotide → PPi + Deamido-NAD  (cytosol)

4. Deamino-NAD+:ammonia ligase (AMP-forming), EC 6.3.1.5
   ATP + NH3 + Deamido-NAD → NAD + PPi + AMP  (cytosol)
   Genes: mmp1349

5. NAD kinase (dTTP), EC 2.7.1.23
   NAD + TTP ⇌ NADP + dTDP  (cytosol)
   Genes: mmp1489

6. ADPribose ribophosphohydrolase, EC 3.6.1.13
   H2O + ADPribose → ribose-5-phosphate + AMP  (cytosol)
   Genes: mmp0339

7. ATP:nicotinamide-nucleotide adenylyltransferase, EC 2.7.7.1, 2.7.7.18
   ATP + Nicotinamide ribonucleotide ⇌ NAD + PPi  (cytosol)
   Genes: mmp1578

8. ATP:NAD+ 2'-phosphotransferase, EC 2.7.1.23
   NAD + ATP ⇌ NADP + ADP  (cytosol)
   Genes: mmp1489

9. Nicotinate D-ribonucleotide:pyrophosphate phosphoribosyltransferase, EC 2.4.2.11
   H+ + Niacin + PRPP → PPi + Nicotinate ribonucleotide  (cytosol)

Genes: mmp1242, mmp1489, mmp1349, mmp0339, mmp1578, mmp0877